One subsystem of AGORA2 Escherichia coli DEC5B, a genome-scale metabolic model of Escherichia coli DEC5B, version 2.01: 32 reactions and 37 genes.

reaction | equation | compartment | EC | gene rule | PMID
acyl-CoA dehydrogenase (Isobutiryl-CoA) | 2 isobutyryl-CoA(4-) + O2 -> 2 2-Methylprop-2-enoyl-CoA + 2 H2O | cytosol | 1.3.8.1 | ECDEC5B_RS22915 | -
(2S)-alpha-Leucine 2,3-aminomutase | L-leucine <-> (3R)-beta-Leucine | cytosol | - | ECDEC5B_RS11505 | -
dihydroxy-acid dehydratase (2,3-dihydroxy-3-methylbutanoate) | (R)-2,3-Dihydroxy-3-methylbutanoate -> 3-methyl-2-oxobutanoate + H2O | cytosol | 4.2.1.9 | 868156.3.4970.peg | -
3-methyl-2-oxobutanoate synthase | 3-Carboxy-3-hydroxy-4-methylpentanoate + CoA + H+ <-> 3-methyl-2-oxobutanoate + Acetyl-CoA + H2O | cytosol | 2.3.3.13, 4.1.3.12 | 868156.3.190.peg | -
Valine Transaminase | 2-Oxoglutarate + L-valine <-> 3-methyl-2-oxobutanoate + L-glutamate | cytosol | 2.6.1.42, 2.6.1.6 | 868156.3.4969_18.peg | -
Valine-pyruvate aminotransferase, reversible | Pyruvate + L-valine <-> 3-methyl-2-oxobutanoate + L-alanine | cytosol | 2.6.1.66 | 868156.3.4563.peg | -
Isoleucine Transaminase | 2-Oxoglutarate + L-isoleucine <-> 3-methyl-2-oxopentanoate + L-glutamate | cytosol | 2.6.1.42 | 868156.3.4969_18.peg | -
2-oxoisovalerate dehydrogenase (acylating; 3-methyl-2-oxopentanoate) | 3-methyl-2-oxopentanoate + CoA + NAD+ -> 2-methylbutanoyl-CoA(4-) + CO2 + NADH | cytosol | 1.2.1.25 | - | -
(S)-2-methylbutanoyl-CoA:oxygen 2,3-oxidoreductase | 2 2-methylbutanoyl-CoA(4-) + O2 -> 2 2-methylcrotonoyl-CoA(4-) + 2 H2O | cytosol | 1.3.8.1 | ECDEC5B_RS22915 | -
Leucine Transaminase | 2-Oxoglutarate + L-leucine <-> 4-methyl-2-oxopentanoate + L-glutamate | cytosol | 2.6.1.42, 2.6.1.6, 2.6.1.67 | 868156.3.4969_18.peg | -
2-oxoisovalerate dehydrogenase (acylating; 4-methyl-2-oxopentaoate) | 4-methyl-2-oxopentanoate + CoA + NAD+ <-> CO2 + Isovaleryl-CoA + NADH | cytosol | 1.2.1.25 | - | -
3 hydroxyisobutyrate dehydrogenase | 3-hydroxy-2-methylpropanoate + NAD+ -> 2-methyl-3-oxopropanoate + H+ + NADH | cytosol | 1.1.1.31 | ECDEC5B_RS01960 or ECDEC5B_RS11155 | -
(2R,3S)-3-methylmalate:NAD+ oxidoreductase | D-erythro-3-Methylmalate + NAD+ -> 2-Oxobutanoate + CO2 + NADH | cytosol | - | 868156.3.189.peg | -
(S)-2-Aceto-2-hydroxybutanoate pyruvate-lyase (carboxylating) | 2-Oxobutanoate + Hydroxy ethyl Thiamin diphosphate <-> (S)-2-Aceto-2-hydroxybutanoate + Thiamine diphosphate | cytosol | 2.2.1.6 | 868156.3.193_6.peg or 868156.3.194_7.peg or 868156.3.4743_7.peg or 868156.3.4744_6.peg or 868156.3.4967_6.peg or 868156.3.4968_7.peg | -
(S)-2-Aceto-2-hydroxybutanoate isomerase | (S)-2-Aceto-2-hydroxybutanoate <-> (R)-3-Hydroxy-3-methyl-2-oxopentanoate | cytosol | 1.1.1.86, 5.4.99.3 | (ECDEC5B_RS02315 or WP_001301798.1) or (ECDEC5B_RS02315 or WP_001301798.1) | -
(R)-2,3-Dihydroxy-3-methylpentanoate:NADP+ oxidoreductase | (R)-2,3-Dihydroxy-3-methylpentanoate + NADP+ <-> (R)-3-Hydroxy-3-methyl-2-oxopentanoate + H+ + NADPH | cytosol | 1.1.1.86 | (WP_001301798.1 or ECDEC5B_RS02315) or (WP_001301798.1 or ECDEC5B_RS02315) | -
ketol-acid reductoisomerase (2-Acetolactate) | (S)-2-Aceto-2-hydroxybutanoate + H+ + NADPH <-> (R)-2,3-Dihydroxy-3-methylpentanoate + NADP+ | cytosol | 1.1.1.86 | 868156.3.4973.peg | -
Dihydroxy-acid dehydratase (2,3-dihydroxy-3-methylpentanoate) | (R)-2,3-Dihydroxy-3-methylpentanoate -> 3-methyl-2-oxopentanoate + H2O | cytosol | 4.2.1.9 | 868156.3.4970.peg | -
pyruvatethiamin diphosphate acetaldehydetransferase | H+ + Pyruvate + Thiamine diphosphate -> CO2 + Hydroxy ethyl Thiamin diphosphate | cytosol | 2.2.1.6 | ((ECDEC5B_RS02340 or WP_001252744.1 or ECDEC5B_RS23740 or ECDEC5B_RS03425) and (ECDEC5B_RS02345 or ECDEC5B_RS23745 or ECDEC5B_RS03420)) or (WP_000003820.1 or ECDEC5B_RS23580) or (WP_000168421.1 or WP_000751612.1) | -
2-Acetolactate pyruvate-lyase (carboxylating) | (S)-2-Acetolactate + Thiamine diphosphate <-> Hydroxy ethyl Thiamin diphosphate + Pyruvate | cytosol | 2.2.1.6 | 868156.3.193_6.peg or 868156.3.194_7.peg or 868156.3.4743_7.peg or 868156.3.4744_6.peg or 868156.3.4967_6.peg or 868156.3.4968_7.peg | -
acetolactate synthase | H+ + 2 Pyruvate -> (S)-2-Acetolactate + CO2 | cytosol | 2.2.1.6 | WP_000168421.1 or WP_000751612.1 | -
(S)-2-Acetolactate isomerase | (S)-2-Acetolactate <-> 2-Oxo-3-hydroxyisovalerate | cytosol | 5.4.99.3, 1.1.1.86 | 868156.3.4973.peg | -
ketol-acid reductoisomerase (2,3-dihydroxy-3-methylbutanoate) | (R)-2,3-Dihydroxy-3-methylbutanoate + NADP+ <-> 2-Oxo-3-hydroxyisovalerate + H+ + NADPH | cytosol | 1.1.1.86 | 868156.3.4973.peg | -
ketol-acid reductoisomerase (2,3-dihydroxy-3-methylbutanoate) | (R)-2,3-Dihydroxy-3-methylbutanoate + NADP+ <-> (S)-2-Acetolactate + H+ + NADPH | cytosol | 1.1.1.86 | 868156.3.4973.peg | -
Lipoamide synthase | S-Acetyldihydrolipoamide + Thiamine diphosphate -> Hydroxy ethyl Thiamin diphosphate + lipoamide | cytosol | 1.2.4.1 | ECDEC5B_RS23580 or WP_000003820.1 | -
3-isopropylmalate dehydrogenase (EC 1.1.1.85) | 3-Carboxy-2-hydroxy-4-methylpentanoate + NAD+ <-> 3-Carboxy-4-methyl-2-oxopentanoate + H+ + NADH | cytosol | 1.1.1.85 | 868156.3.189.peg | -
2-Oxo-4-methyl-3-carboxypentanoate decarboxylation | 3-Carboxy-4-methyl-2-oxopentanoate + H+ -> 4-methyl-2-oxopentanoate + CO2 | cytosol | 1.1.1.85 | - | -
3-isopropylmalate dehydratase | 3-Carboxy-2-hydroxy-4-methylpentanoate <-> 2-Isopropylmaleate + H2O | cytosol | 4.2.1.33 | 868156.3.187_16.peg or 868156.3.188_15.peg | -
2-isopropylmalate hydratase | 2-Isopropylmaleate + H2O <-> 3-Carboxy-3-hydroxy-4-methylpentanoate | cytosol | 4.2.1.33 | 868156.3.187_16.peg or 868156.3.188_15.peg | -
2-Methylacetyl-CoA thiolase | 2-methylacetoacetyl-CoA(4-) + CoA -> Acetyl-CoA + Propanoyl-CoA | cytosol | 2.3.1.16 | WP_000531971.1 or WP_000438736.1 or ECDEC5B_RS01965 or ECDEC5B_RS11150 | -
Methylmalonyl Coenzyme A Decarboxylase | H+ + (S)-methylmalonyl-CoA(5-) -> CO2 + Propanoyl-CoA | cytosol | 4.1.1.9 | ECDEC5B_RS08060 or WP_000122080.1 | -
(2R,3S)-2-methylmalyl-CoA hydro-lyase (2-methylfumaryl-CoA-forming) | L-erythro-3-Methylmalyl-CoA <-> H2O + H+ + Mesaconyl-CoA | cytosol | - | ECDEC5B_RS01960 or ECDEC5B_RS11155 | -

Subsystem: Valine, leucine, and isoleucine metabolism